Pentose phosphate pathway in Solobacterium moorei DSM 22971
Subsystem of EMBL GEMs Solobacterium moorei DSM 22971, a genome-scale metabolic model of Solobacterium moorei DSM 22971. It holds 12 reactions and 14 genes.
The model file names no subsystems; reactions are grouped by the subsystem or pathway that their identifiers have in BiGG, VMH, KEGG or MetaCyc, so a group may be only a fragment of its pathway.

reaction | equation | compartment | EC | gene rule | PMID
EDA: 2-dehydro-3-deoxy-phosphogluconate aldolase | 2-Dehydro-3-deoxy-D-gluconate 6-phosphate -> Glyceraldehyde 3-phosphate + Pyruvate | cytosol | 4.1.2.55 | RGT18_RS04910 [WP_006525179_1] or RGT18_RS01305 [WP_028077659_1] or RGT18_RS07245 [WP_028078505_1] | -
TKT1: Transketolase | Alpha-D-Ribose 5-phosphate + D-Xylulose 5-phosphate <-> Glyceraldehyde 3-phosphate + Sedoheptulose 7-phosphate | cytosol | 2.2.1.1 | RGT18_RS11260 [WP_028078648_1] and RGT18_RS11255 [WP_028078649_1] | -
TKT2: Transketolase | D-Erythrose 4-phosphate + D-Xylulose 5-phosphate <-> D-Fructose 6-phosphate + Glyceraldehyde 3-phosphate | cytosol | 2.2.1.1 | RGT18_RS11260 [WP_028078648_1] and RGT18_RS11255 [WP_028078649_1] | -
PFK_3: Phosphofructokinase (s7p) | ATP + Sedoheptulose 7-phosphate -> ADP + H+ + Sedoheptulose 1,7-bisphosphate | cytosol | 2.7.1.11 | pfkA [WP_006525584_1] | -
FBA3: Sedoheptulose 1,7-bisphosphate D-glyceraldehyde-3-phosphate-lyase | Sedoheptulose 1,7-bisphosphate <-> Dihydroxyacetone phosphate + D-Erythrose 4-phosphate | cytosol | 4.1.2.13 | RGT18_RS01120 [WP_006526766_1] | -
G6PDH2r: Glucose 6-phosphate dehydrogenase | D-Glucose 6-phosphate + NADP+ <-> 6-phospho-D-glucono-1,5-lactone + H+ + NADPH | cytosol | 1.1.1.49 | zwf [WP_028077689_1] | -
PGL: 6-phosphogluconolactonase | 6-phospho-D-glucono-1,5-lactone + H2O -> 6-Phospho-D-gluconate + H+ | cytosol | 3.1.1.31 | RGT18_RS03000 [WP_081659487_1] | -
GND: Phosphogluconate dehydrogenase | 6-Phospho-D-gluconate + NADP+ -> CO2 + NADPH + D-Ribulose 5-phosphate | cytosol | 1.1.1.44 | WP_028077688.1 | -
RPE: Ribulose 5-phosphate 3-epimerase | D-Ribulose 5-phosphate <-> D-Xylulose 5-phosphate | cytosol | 5.1.3.1 | RGT18_RS12125 [WP_006525036_1] or rpe [WP_006525418_1] | -
RPI: Ribose-5-phosphate isomerase | Alpha-D-Ribose 5-phosphate <-> D-Ribulose 5-phosphate | cytosol | 5.3.1.6 | rpiB [WP_028077335_1] | -
G6PI: Glucose 6 phosphate isomerase | D-Glucose 6-phosphate <-> Beta D glucose 6 phosphate | cytosol | 5.3.1.9 | RGT18_RS03995 [WP_006525107_1] | -
G6PBDH: Beta-D-Glucose-6-phosphate NADP+ 1-oxoreductase | NADP+ + Beta D glucose 6 phosphate -> 6-phospho-D-glucono-1,5-lactone + H+ + NADPH | cytosol | 1.1.1.49 | zwf [WP_028077689_1] | -

Genes: RGT18_RS04910, RGT18_RS01305, RGT18_RS07245, RGT18_RS01120, zwf, RGT18_RS03995, WP_028077688.1, pfkA, RGT18_RS03000, RGT18_RS12125, rpe, rpiB, RGT18_RS11260, RGT18_RS11255